A KEGG organism pathway
Organism: Bifidobacterium breve 12L (Prokaryotes > Bacteria > Actinomycetota > Bifidobacterium)
Genes are placed on KEGG's reference pathway by orthology. The organism may not use every step.

## Interactions and regulation (reference wiring, genes placed by orthology)
  B12L_0198 [penP] inhibits beta-Lactam antibiotics.
  beta-Lactam antibiotics inhibits B12L_1209 [ftsI].
  beta-Lactam antibiotics indirectly activates B12L_0869 [oppA] group (B12L_0869 [oppA], B12L_0478 [oppA], B12L_1148 [oppA], B12L_1147 [oppB], B12L_1146 [oppC], B12L_1145 [oppF]).
  B12L_0869 [oppA] group indirectly activates B12L_0642 [nagZ].

## Genes
  B12L_0642: glycoside hydrolase, family 3 domain protein [K01207; EC 3.2.1.52]
  B12L_0869: Solute binding protein of ABC transporter system for peptides [K15580]
  B12L_0478: Solute-binding protein of ABC transporter system for peptides [K15580]
  B12L_1148: Oligopeptide-binding protein oppA [K15580]
  B12L_1147: Oligopeptide transport system permease protein oppB [K15581]
  B12L_1146: Oligopeptide transport system permease protein oppC [K15582]
  B12L_1145: Oligopeptide transport ATP-binding protein oppD [K10823, K15583]
  B12L_0198: Hypothetical protein with beta-lactamase motif [K17836; EC 3.5.2.6]
  B12L_1209: Peptidoglycan synthetase FtsI, penicillin-binding protein [K03587; EC 3.4.16.4]

This pathway is beta-Lactam resistance - Bifidobacterium breve 12L.
KEGG pathway bbre01501
Class: Human Diseases > Drug resistance: antimicrobial
